One subsystem of Path2Models BMID000000141576, a genome-scale metabolic model of Listeria monocytogenes serovar 1/2a (strain ATCC BAA-679 / EGD-e): 13 reactions and 19 genes.
The model assigns no subsystems; reactions are grouped by the KEGG pathway of their KEGG reaction, so a group may be only a fragment of its pathway. Arrows are two-way because the pipeline did not curate directions.

1. UDP-N-acetylmuramoyl-L-alanyl-D-glutamyl-meso-2,6-diaminoheptanedioate:D-alanyl-D-alanine ligase(ADP-forming), EC 6.3.2.10, 6.3.2.15
   H(+) + UDP-N-acetylmuramoyl-L-alanyl-D-glutamyl-6-carboxy-L-lysyl-D-alanyl-D-alanine + ADP + phosphate <-> UDP-N-acetylmuramoyl-L-alanyl-D-gamma-glutamyl-meso-2,6-diaminoheptanedioate(4-) + ATP + D-alanyl-D-alanine  (intracellular)
   Genes: murF or MetaCyc_LMO0856_MONOMER

2. D-alanine:D-alanine ligase (ADP-forming), EC 6.3.2.4
   H(+) + D-alanyl-D-alanine + ADP + phosphate <-> 2 D-alanine zwitterion + ATP  (intracellular)
   Genes: ddl or MetaCyc_LMO0855_MONOMER

3. UDP-N-acetylmuramoyl-L-alanyl-D-glutamyl-L-lysine:alanyl-D-alanine ligase (ADP-forming), EC 6.3.2.10
   H(+) + ADP + UDP-N-acetyl-alpha-D-muramoyl-L-alanyl-gamma-D-glutamyl-L-lysyl-D-alanyl-D-alanine + phosphate <-> ATP + D-alanyl-D-alanine + UDP-N-acetylmuramoyl-L-alanyl-D-gamma-glutamyl-L-lysine(3-)  (intracellular)
   Genes: murF

4. UDP-N-acetylmuramoyl-L-alanyl-D-glutamate:(L)-meso-2,6-diaminoheptanedioate gamma-ligase (ADP-forming), EC 6.3.2.13
   H(+) + UDP-N-acetylmuramoyl-L-alanyl-D-gamma-glutamyl-meso-2,6-diaminoheptanedioate(4-) + ADP + phosphate <-> ATP + meso-2,6-diaminopimelic acid dizwitterion + UDP-N-acetylmuramoyl-L-alanyl-D-glutamate(4-)  (intracellular)
   Genes: murE or MetaCyc_LMO2038_MONOMER

5. UDP-N-acetylmuramoyl-L-alanine:D-glutamate ligase(ADP-forming), EC 6.3.2.9
   H(+) + ADP + phosphate + UDP-N-acetylmuramoyl-L-alanyl-D-glutamate(4-) <-> UDP-N-acetylmuramoyl-L-alaninate(3-) + ATP + D-glutamate  (intracellular)
   Genes: murD or MetaCyc_LMO2036_MONOMER

6. UDP-N-acetylmuramate:L-alanine ligase (ADP-forming), EC 6.3.2.8
   H(+) + UDP-N-acetylmuramoyl-L-alaninate(3-) + ADP + phosphate <-> ATP + L-alanine zwitterion + UDP-N-acetyl-alpha-D-muramate  (intracellular)
   Genes: murC or MetaCyc_LMO1605_MONOMER

7. UDP-N-acetylmuramate:NADP+ oxidoreductase, EC 1.1.1.158
   H(+) + NADH(2-) + UDP-N-acetyl-3-O-(1-carboxylatovinyl)-alpha-D-glucosamine <-> UDP-N-acetyl-alpha-D-muramate + NAD(+)  (intracellular)
   Genes: murB

8. UDP-N-acetylmuramate:NADP+ oxidoreductase, EC 1.1.1.158
   H(+) + UDP-N-acetyl-3-O-(1-carboxylatovinyl)-alpha-D-glucosamine + NADPH <-> NADP(+) + UDP-N-acetyl-alpha-D-muramate  (intracellular)
   Genes: murB or MetaCyc_LMO1420_MONOMER

9. UDP-N-acetyl-D-glucosamine:N-acetyl-alpha-D-muramyl(oyl-L-Ala-gamma-D-Glu-L-Lys-D-Ala-D-Ala)-diphosphoundecaprenol 4-beta-N-acetylglucosaminlytransferase, EC 2.4.1.227
   H(+) + undecaprenyldiphosphonato-N-acetyl-(N-acetylglucosaminyl)muramoyl-L-alanyl-gamma-D-glutamyl-L-lysyl-D-alanyl-D-alanine + UDP <-> undecaprenyldiphosphonato-N-acetylmuramoyl-L-alanyl-D-gamma-glutamyl-L-lysyl-D-alanyl-D-alanine + UDP-N-acetyl-alpha-D-glucosamine(2-)  (intracellular)
   Genes: murG

10. UDPMurAc(oyl-L-Ala-D-gamma-Glu-L-Lys-D-Ala-D-Ala):undecaprenyl-phosphate phospho-N-acetylmuramoyl-pentapeptide-transferase, EC 2.7.8.13
   undecaprenyldiphosphonato-N-acetylmuramoyl-L-alanyl-D-gamma-glutamyl-L-lysyl-D-alanyl-D-alanine + UMP(2-) <-> UDP-N-acetyl-alpha-D-muramoyl-L-alanyl-gamma-D-glutamyl-L-lysyl-D-alanyl-D-alanine + ditrans,octacis-undecaprenyl phosphate  (intracellular)
   Genes: mraY

11. UDP-N-acetylmuramoyl-L-alanyl-gamma-D-glutamyl-meso-2,6-diaminopimeloyl-D-alanyl-D-alanine:undecaprenyl-phosphate phospho-N-acetylmuramoyl-pentapeptide-transferase, EC 2.7.8.13
   UDP-N-acetylmuramoyl-L-alanyl-D-glutamyl-6-carboxy-L-lysyl-D-alanyl-D-alanine + ditrans,octacis-undecaprenyl phosphate <-> N-acetylmuramoyl-L-alanyl-D-glutamyl-meso-2,6-diaminopimelyl-D-alanyl-D-alanine-diphosphoundecaprenol + UMP(2-)  (intracellular)
   Genes: mraY or MetaCyc_LMO2037_MONOMER

12. UDP-N-acetyl-D-glucosamine:undecaprenyl-diphospho-N-acetylmuramoyl-L-alanyl-gamma-D-glutamyl-meso-2,6-diaminopimeloyl-D-alanyl-D-alanine 4-beta-N-acetylglucosaminlytransferase, EC 2.4.1.227
   H(+) + N-acetylmuramoyl-L-alanyl-D-glutamyl-meso-2,6-diaminopimelyl-D-alanyl-D-alanine-diphosphoundecaprenyl-N-acetylglucosamine + UDP <-> N-acetylmuramoyl-L-alanyl-D-glutamyl-meso-2,6-diaminopimelyl-D-alanyl-D-alanine-diphosphoundecaprenol + UDP-N-acetyl-alpha-D-glucosamine(2-)  (intracellular)
   Genes: murG or MetaCyc_LMO2035_MONOMER

13. Phosphoenolpyruvate:UDP-N-acetyl-D-glucosamine 1-carboxyvinyl-transferase, EC 2.5.1.7
   UDP-N-acetyl-alpha-D-glucosamine(2-) + phosphoenolpyruvate <-> UDP-N-acetyl-3-O-(1-carboxylatovinyl)-alpha-D-glucosamine + phosphate  (intracellular)
   Genes: murA or murZ or MetaCyc_LMO2526_MONOMER

Genes: murF, MetaCyc_LMO0856_MONOMER, murE, MetaCyc_LMO2038_MONOMER, murC, MetaCyc_LMO1605_MONOMER, murD, MetaCyc_LMO2036_MONOMER, ddl, MetaCyc_LMO0855_MONOMER, murA, murZ, MetaCyc_LMO2526_MONOMER, murB, MetaCyc_LMO1420_MONOMER, murG, mraY, MetaCyc_LMO2037_MONOMER, MetaCyc_LMO2035_MONOMER

Subsystem: Peptidoglycan biosynthesis